# De Novo Triacylglycerol Biosynthesis TG(22:0/i-20:0/14:0) (SMP0036714, PW037616)

Organism: Homo sapiens
Category: Metabolic

## Summary
A triglyceride (TG, triacylglycerol, TAG, or triacylglyceride) is an ester derived from glycerol and three fatty acids. Triglycerides are the main constituents of body fat in humans and other animals, as well as vegetable fat. They are also present in the blood to enable the bidirectional transference of adipose fat and blood glucose from the liver, and are a major component of human skin oils. (Wikipedia) De novo biosynthesis of triglycerides is also known as the phosphatidic acid pathway, and it is mainly associated with the liver and adipose tissue. All membrane-localized enzymes are coloured dark green in the image. First, dihydroxyacetone phosphate (or glycerone phosphate) from glycolysis is used by the cytosolic enzyme glycerol-3-phosphate dehydrogenase [NAD(+)] to synthesize sn-glycerol 3-phosphate. Second, the mitochondrial outer membrane enzyme glycerol-3-phosphate acyltransferase esterifies an acyl-group to the sn-1 position of sn-glycerol 3-phosphate to form 1-acyl-sn-glycerol 3-phosphate (lysophosphatidic acid or LPA). The next three steps are localized to the endoplasmic reticulum membrane. The enzyme 1-acyl-sn-glycerol-3-phosphate acyltransferase converts LPA into phosphatidic acid (1,2-diacyl-sn-glycerol 3-phosphate) by esterifying an acyl-group to the sn-2 position of the glycerol backbone. Next, magnesium-dependent phosphatidate phosphatase catalyzes the conversion of phosphatidic acid into diacylglycerol. Last, the enzyme diacylglycerol O-acyltransferase synthesizes triacylglycerol from diacylglycerol and a fatty acyl-CoA.

## Reactions
1. NADH + Dihydroxyacetone phosphate + Hydrogen Ion => NAD + Glycerol 3-phosphate; enzyme: Glycerol-3-phosphate dehydrogenase [NAD(+)], cytoplasmic (GPD1)
2. Docosanoyl-CoA + Glycerol 3-phosphate => Coenzyme A + LPA(22:0/0:0); enzyme: Glycerol-3-phosphate acyltransferase 1, mitochondrial (GPAM)
3. Isoeicosanoyl-CoA + LPA(22:0/0:0) => Coenzyme A + PA(22:0/i-20:0); enzyme: 1-acyl-sn-glycerol-3-phosphate acyltransferase alpha (AGPAT1)
4. Water + PA(22:0/i-20:0) => DG(22:0/i-20:0/0:0) + Phosphate; enzyme: Phosphatidate phosphatase LPIN1 (LPIN1)
5. DG(22:0/i-20:0/0:0) + Tetradecanoyl-CoA => Coenzyme A + TG(22:0/i-20:0/14:0); enzyme: Diacylglycerol O-acyltransferase 1 (DGAT1)

## Linked pathways
Glycolysis via Dihydroxyacetone phosphate

## Proteins
Glycerol-3-phosphate acyltransferase 1, mitochondrial (GPAM, Q9HCL2); Glycerol-3-phosphate dehydrogenase [NAD(+)], cytoplasmic (GPD1, P21695); 1-acyl-sn-glycerol-3-phosphate acyltransferase alpha (AGPAT1, Q99943); Diacylglycerol O-acyltransferase 1 (DGAT1, O75907); Phosphatidate phosphatase LPIN1 (LPIN1, Q14693)

## Metabolites
Coenzyme A; DG(22:0/i-20:0/0:0); Dihydroxyacetone phosphate; Docosanoyl-CoA; Glycerol 3-phosphate; Hydrogen Ion; Isoeicosanoyl-CoA; LPA(22:0/0:0); NAD; NADH; PA(22:0/i-20:0); Phosphate; TG(22:0/i-20:0/14:0); Tetradecanoyl-CoA; Water

## References
PMID 18238778, PMID 21873652, PMID 16214399, PMID 8944226, PMID 24549054, PMID 7772607, PMID 14702039, PMID 17974005